Gut microbiome atlas model msp_0282: Vitamin B6 metabolism
Organism: Ruminococcus sp. CAG:330 (metagenomic species pangenome msp_0282)
10 reactions.
The model file names no subsystems; reactions are grouped by the subsystem or pathway that their identifiers have in BiGG, VMH, KEGG or MetaCyc, so a group may be only a fragment of its pathway.

- H2O + O2 + PM => NH3 + H2O2 + Pyridoxal in the cytosol. Pyridoxamine:oxygen oxidoreductase (deaminating) (EC 1.4.3.5), no gene assigned.
- ATP + Pyridoxal => ADP + Pyridoxal phosphate in the cytosol. ATP:pyridoxal 5'-phosphotransferase (EC 2.7.1.35), no gene assigned.
- O2 + Pyridoxol => H2O2 + Pyridoxal in the cytosol. Pyridoxine:oxygen oxidoreductase (deaminating) (EC 1.1.3.12, 1.4.3.5), no gene assigned.
- ATP + Pyridoxol => ADP + Pyridoxine phosphate in the cytosol. ATP:pyridoxal 5'-phosphotransferase (EC 2.7.1.35), no gene assigned.
- O2 + Pyridoxine phosphate => Pyridoxal phosphate + H2O2 in the cytosol. Pyridoxine 5-phosphate:oxygen oxidoreductase (deaminating) (EC 1.4.3.5), no gene assigned.
- ATP + PM => ADP + Pyridoxamine phosphate in the cytosol. ATP:pyridoxal 5'-phosphotransferase (EC 2.7.1.35), no gene assigned.
- H2O + O2 + Pyridoxamine phosphate => NH3 + Pyridoxal phosphate + H2O2 in the cytosol. Pyridoxamine-5'-phosphate:oxygen oxidoreductase (deaminating) (EC 1.4.3.5), no gene assigned.
- 2-Oxoglutarate + 4-(Phosphonooxy)-threonine <=> L-Glutamate + 2-Oxo-3-hydroxy-4-phosphobutanoate in the cytosol. O-Phospho-4-hydroxy-L-threonine:2-oxoglutarate aminotransferase (EC 2.6.1.52), no gene assigned.
- H2O + 4-(Phosphonooxy)-threonine => Phosphate + H+ + 4-Hydroxy-L-threonine in the cytosol. O-Phospho-4-hydroxy-L-threonine phospho-lyase (adding water) (EC 4.2.3.1), no gene assigned.
- 1-deoxy-D-xylulose5-phosphate + 3-Amino-2-oxopropyl phosphate => 2 H2O + Phosphate + 2 H+ + Pyridoxine phosphate in the cytosol. pyridoxine 5'-phosphate synthase (EC 2.6.99.2), no gene assigned.